Mergem of iABA974 (mergem v1.1.0) (AzizBenA/iABA974_SoF1_GEM): Lysine degradation
Organism: an organism or community that the file does not name
3 reactions and 2 genes.
The model file names no subsystems; reactions are grouped by the subsystem or pathway that their identifiers have in BiGG, VMH, KEGG or MetaCyc, so a group may be only a fragment of its pathway.

1. ALDH_1, EC 1.2.1.3
   H2O + (S)-Methylmalonate semialdehyde + NAD+ <-> 2 H+ + Methylmalonate + NADH  (cytosol)

2. GCDH, EC 1.3.99.7
   Glutaryl-CoA mitochondria + H+ + FAD <-> Crotonoyl-CoA + CO2 + FADH2  (cytosol)
   Genes: AAFOLC_16325

3. OGDE1, EC 1.2.4.2
   2 Oxoadipate + Lipoamide + H+ -> S-Glutaryldihydrolipoamide + CO2  (cytosol)
   Genes: AAFOLC_06715